One subsystem of Klebsiella_oxytoca_Metacyc (JunGeng/Microbiota-D3), a genome-scale metabolic model of Klebsiella oxytoca: 6 reactions and 7 genes.

- L-glutamate <-> D-glutamate in the system. glutamate racemase (EC 5.1.1.3), encoded by WP_004856053.1.
- ATP + UDP-N-acetyl-alpha-D-muramoyl-L-alanine + D-glutamate -> ADP + H+ + phosphate + UDP-N-acetyl-alpha-D-muramoyl-L-alanyl-D-glutamate in the system. UDP-N-acetylmuramoylalanine--D-glutamate ligase;UDP-N-acetylmuramoyl-L-alaninemdashD-glutamate ligase (EC 6.3.2.9), encoded by WP_047724490.1.
- ATP + 2 D-alanine -> ADP + D-alanyl-D-alanine + H+ + phosphate in the system. D-alanine-D-alanine ligase;D-alaninemdashD-alanine ligase;D-alanine--D-alanine ligase;D-alanine:D-alanine ligase (EC 6.3.2.4), encoded by WP_032694176.1 or WP_047724487.1.
- phosphoenolpyruvate + UDP-N-acetyl-alpha-D-glucosamine -> phosphate + UDP-N-acetyl-alpha-D-glucosamine-enolpyruvate in the system. UDP-N-acetylglucosamine 1-carboxyvinyltransferase;UDP-N-acetylglucosamine enolpyruvyl transferase (EC 2.5.1.7), encoded by WP_004854569.1.
- NADPH + H+ + UDP-N-acetyl-alpha-D-glucosamine-enolpyruvate -> NADP+ + UDP-N-acetyl-alpha-D-muramate in the system. UDP-N-acetylenolpyruvylglucosamine reductase;UDP-N-acetylenolpyruvoylglucosamine reductase (EC 1.3.1.98), encoded by WP_032750009.1.
- ATP + L-alanine + UDP-N-acetyl-alpha-D-muramate -> ADP + UDP-N-acetyl-alpha-D-muramoyl-L-alanine + H+ + phosphate in the system. UDP-N-acetylmuramatemdashL-alanine ligase;UDP-N-acetylmuramate--L-alanine ligase;UDP-N-acetylmuramoyl--L-alanine ligase (EC 6.3.2.8), encoded by WP_014227921.1.

Subsystem: UDP-N-acetylmuramoyl-pentapeptide biosynthesis II (lysine-containing)